One subsystem of AGORA 1.03 Aeromonas media WS, a genome-scale metabolic model of Aeromonas media WS: 9 reactions and 9 genes.

1. Lysine biosynthesis AAA pathway 2/AcetylCoA to Lysine
   N2-Acetyl-L-aminoadipyl-delta-phosphate + NADPH → N2-Acetyl-L-aminoadipate semialdehyde + NADP+ + phosphate  (cytosol)
   Genes: g.239700.CDS.1116 or g.239700.CDS.4029

2. N-acetyl-L,L-diaminopimelate deacetylase, EC 3.5.1.47
   H2O + N6-Acetyl-LL-2,6-diaminoheptanedioate ⇌ LL-2,6-Diaminoheptanedioate + acetate  (cytosol)
   Genes: g.239700.CDS.2326

3. diaminopimelate epimerase, EC 5.1.1.7
   LL-2,6-Diaminoheptanedioate ⇌ meso-2,6-Diaminoheptanedioate  (cytosol)
   Genes: g.239700.CDS.2077

4. diaminopimelate decarboxylase, EC 4.1.1.20
   meso-2,6-Diaminoheptanedioate + H+ → CO2 + L-lysinium(1+)  (cytosol)
   Genes: g.239700.CDS.2872

5. lysine decarboxylase, EC 4.1.1.18
   H+ + L-lysinium(1+) → 1,5-Diaminopentane + CO2  (cytosol)
   Genes: g.239700.CDS.872

6. L-2-Amino-6-oxopimelate conversion to 2,3,4,5-Tetrahydrodipicolinate (spontaneous)
   L-2-Amino-6-oxopimelate → H2O + H+ + 2,3,4,5-Tetrahydrodipicolinate  (cytosol)
   Genes: unknown gene

7. tetrahydrodipicolinate succinylase, EC 2.3.1.117
   H2O + Succinyl-CoA + 2,3,4,5-Tetrahydrodipicolinate → CoA + N-Succinyl-2-L-amino-6-oxoheptanedioate  (cytosol)
   Genes: g.239700.CDS.511 or g.239700.CDS.511

8. succinyldiaminopimelate transaminase, EC 2.6.1.17
   2-Oxoglutarate + N-Succinyl-LL-2,6-diaminoheptanedioate ⇌ L-glutamate(1-) + N-Succinyl-2-L-amino-6-oxoheptanedioate  (cytosol)
   Genes: g.239700.CDS.3550

9. succinyl-diaminopimelate desuccinylase, EC 3.5.1.18
   H2O + N-Succinyl-LL-2,6-diaminoheptanedioate → LL-2,6-Diaminoheptanedioate + Succinate  (cytosol)
   Genes: g.239700.CDS.1451

Genes: g.239700.CDS.1116, g.239700.CDS.4029, g.239700.CDS.2326, g.239700.CDS.2872, g.239700.CDS.2077, g.239700.CDS.872, g.239700.CDS.1451, g.239700.CDS.3550, g.239700.CDS.511

Subsystem: Lysine metabolism